AGORA2 Klebsiella pneumoniae subsp pneumoniae KPNIH12: Beta-alanine metabolism
Organism: Klebsiella pneumoniae subsp pneumoniae KPNIH12
8 reactions and 29 genes.
Reactions are grouped by the subsystem they have in other AGORA2 strains.

1. Aminobutyraldehyde Dehydrogenase (ABUTD), EC 1.2.1.-, 1.2.1.19, 1.2.1.3
   4-Aminobutanal + H2O + NAD+ -> 4-Aminobutanoate + 2 H+ + NADH  (cytoplasm)
   Genes: KPNIH12_RS05855 or KPNIH12_RS24795 or WP_002915818.1 or WP_002901243.1 or WP_004151568.1 or WP_004150814.1 or WP_004152003.1 or KPNIH12_RS20010 or WP_004151779.1 or WP_004151810.1 or WP_004151035.1 or KPNIH12_RS21215 or KPNIH12_RS21245 or WP_002913227.1 or WP_002920570.1 or KPNIH12_RS12455 or KPNIH12_RS09705 or WP_002905425.1 or KPNIH12_RS12930

2. 4-Aminobutyraldehyde:nad[c]+ oxidoreductase (ABUTR), EC 1.2.1.3
   4-Aminobutanal + H2O + NADP+ <-> 4-Aminobutanoate + 2 H+ + NADPH  (cytoplasm)
   Genes: KPNIH12_RS05855 or KPNIH12_RS24795 or WP_002915818.1 or WP_002901243.1 or WP_004151568.1 or WP_004150814.1 or WP_004152003.1 or KPNIH12_RS20010 or WP_004151810.1 or WP_004151779.1 or WP_004151035.1

3. Aspartate 1-Decarboxylase (ASP1DC), EC 4.1.1.11, 4.1.1.15
   L-aspartate + H+ -> beta-alanine + CO2  (cytoplasm)
   Genes: 1128946.3.3870.peg

4. beta-Alanyl-N(pai)-methyl-L-histidine hydrolase (BAMHH)
   Anserine + H2O <-> 3-Methylhistidine + beta-alanine  (cytoplasm)
   Genes: WP_004152060.1

5. N-(D-1-carboxyethyl)-beta-alanine:NAD+ oxidoreductase(beta-alanine-forming) (CEBALAOR)
   beta-Alanopine + H2O + NAD+ <-> beta-alanine + H+ + NADH + Pyruvate  (cytoplasm)
   Genes: KPNIH12_RS16445 or WP_002894255.1 or KPNIH12_RS00240 or WP_002888320.1

6. N-Acetyl-beta-alanine amidohydrolase (NABALAAH)
   H2O + N-Acetyl-beta-alanine <-> Acetate + beta-alanine  (cytoplasm)
   Genes: WP_002894747.1 or KPNIH12_RS18900

7. beta-Alanyl-CoA cmmonia-lyase (BACOAAL)
   beta-Alanyl-CoA <-> H+ + Ammonium + acryloyl-CoA(4-)  (cytoplasm)
   Genes: WP_004146283.1 or KPNIH12_RS10300

8. Beta-Aminopropion Aldehyde:NAD+ Oxidoreductase (BAMPPALDOX)
   beta-Aminopropion aldehyde + H2O + NAD+ -> beta-alanine + 2 H+ + NADH  (cytoplasm)
   Genes: WP_002901243.1 or WP_002915818.1 or KPNIH12_RS24795 or KPNIH12_RS05855 or WP_004151035.1 or WP_004151779.1 or WP_004151810.1 or KPNIH12_RS20010 or WP_004150814.1 or WP_004152003.1 or WP_004151568.1 or KPNIH12_RS12930